Lachnoclostridium_13 (cgj-tang/MAMBO_MCMC_run), a genome-scale metabolic model of an organism or community that the file does not name: subsystems with one or two reactions
The model file names no subsystems; reactions are grouped by the subsystem or pathway that their identifiers have in BiGG, VMH, KEGG or MetaCyc, so a group may be only a fragment of its pathway.

- ATP + Acetate + H+ <-> ADP + Acetylphosphate in the cytosol_0. ATP:acetate phosphotransferase (EC 2.7.2.1, 2.7.2.15), encoded by kb|g.2632.peg.1438.
- Phosphate + Acetyl-CoA + H+ <-> CoA + Acetylphosphate in the cytosol_0. Acetyl-CoA:orthophosphate acetyltransferase (EC 2.3.1.8), encoded by kb|g.2632.peg.1021.
Subsystem: Taurine and hypotaurine metabolism

- ATP + H+ + Lipoate <-> PPi + Lipoyl-AMP in the cytosol_0. ATP:lipoate adenylyltransferase (EC 2.7.7.63), encoded by (kb|g.2632.peg.44) or (kb|g.2632.peg.137).
Subsystem: Lipoic acid metabolism

- Isochorismate -> Pyruvate + SALC in the cytosol_0. rxn04454 (EC 4.2.99.21), encoded by kb|g.2632.peg.1123.
Subsystem: Biosynthesis of siderophore group nonribosomal peptides

- S-Ribosylhomocysteine -> Homocysteine + 4-5-dihydroxy-2-3-pentanedione in the cytosol_0. S-(5-deoxy-D-ribos-5-yl)-L-homocysteine homocysteine-lyase (EC 4.4.1.21), encoded by kb|g.2632.peg.3960.
Subsystem: S-adenosyl-L-methionine cycle I

- 2 O2- -> O2 + H2O2 in the cytosol_0. Superoxide:superoxide oxidoreductase (EC 1.15.1.1), encoded by (kb|g.2632.peg.986) or (kb|g.2632.peg.2197) or (kb|g.2632.peg.3449).
Subsystem: superoxide radicals degradation

- NAD + CoA + Propanal <-> NADH + H+ + Propionyl-CoA in the cytosol_0. methylmalonate-semialdehyde dehydrogenase (propanol) (EC 1.2.1.-, 1.2.1.87), encoded by kb|g.2632.peg.1249.
Subsystem: Xylene degradation

- H2O + 4-Nitrophenyl phosphate -> Phosphate + H+ + PNP in the cytosol_0. 4-Nitrophenyl phosphate phosphohydrolase (EC 3.1.3.1, 3.1.3.2, 3.1.3.41), encoded by kb|g.2632.peg.1393.
Subsystem: Aminobenzoate degradation

- H2O + ATP + Selenide <-> Phosphate + AMP + 2 H+ + Selenophosphate in the cytosol_0. ATP:selenide, water phosphotransferase (EC 2.7.9.3), encoded by (kb|g.2632.peg.3104) or (kb|g.2632.peg.393).
Subsystem: Selenocompound metabolism

- H2O + D-Glycero-D-manno-heptose1-7-bisphosphate -> Phosphate + H+ + D-Glycero-D-manno-heptose1-phosphate in the cytosol_0. D-glycero-D-manno-heptose 1,7-bisphosphate phosphatase (EC 3.1.3.82), encoded by kb|g.2632.peg.3504.
- Sedoheptulose7-phosphate <-> D-Glycero-D-manno-heptose7-phosphate in the cytosol_0. sedoheptulose 7-phosphate isomerase (EC 5.3.1.28), encoded by kb|g.2632.peg.3625.
Subsystem: Lipopolysaccharide biosynthesis

- NAD + CoA + Acetaldehyde <-> NADH + Acetyl-CoA + H+ in the cytosol_0. acetaldehyde:NAD+ oxidoreductase (CoA-acetylating) (EC 1.2.1.10), encoded by (kb|g.2632.peg.4259) or (kb|g.2632.peg.4271).
- 2-Oxoglutarate + L-Phenylalanine <-> L-Glutamate + Phenylpyruvate in the cytosol_0. L-Phenylalanine:2-oxoglutarate aminotransferase (EC 2.6.1.1, 2.6.1.5, 2.6.1.57), encoded by (kb|g.2632.peg.209) or ((kb|g.2632.peg.67) and unknown gene).
Subsystem: Phenylalanine metabolism

- ATP + CoA + H+ + Acetoacetate -> PPi + AMP + Acetoacetyl-CoA in the cytosol_0. Acetoacetate:CoA ligase (AMP-forming) (EC 6.2.1.16), encoded by ((kb|g.2632.peg.3196) or (kb|g.2632.peg.2147) or (kb|g.2632.peg.2491)) and unknown gene.
- NADH + H+ + Butanal <-> NAD + n-Butanol in the cytosol_0. rxn02527 (EC 1.1.1.-), encoded by ((kb|g.2632.peg.3897) or (kb|g.2632.peg.2025)) and unknown gene.
Subsystem: Butanoate metabolism

- Glycerol [cytosol_0] <-> Glycerol [extracellular_0]. glycerol transport in/out via diffusion reversible, encoded by kb|g.2632.peg.2440.
Subsystem: glycerol degradation I

- Isopentenyldiphosphate + Geranylgeranyl diphosphate -> PPi + pendp in the cytosol_0. GGTT (EC 2.5.1.81), encoded by (kb|g.2632.peg.3177) or (kb|g.2632.peg.1859).
Subsystem: ophiobolin F biosynthesis

- Glycerol-3-phosphate + strcoa -> CoA + 1-octadecanoyl-sn-glycerol 3-phosphate in the cytosol_0. stearoyl-glycerol-3-phosphate O-acyltransferase (EC 2.3.1.15), encoded by (kb|g.2632.peg.1016) and (kb|g.2632.peg.1629).
Subsystem: superpathway of phospholipid biosynthesis I (bacteria)

- D-fructose-6-phosphate + Glyceraldehyde3-phosphate <-> D-Xylulose5-phosphate + D-Erythrose4-phosphate in the cytosol_0. D-Fructose 6-phosphate:D-glyceraldehyde-3-phosphate glycolaldehyde (EC 2.2.1.1), encoded by (kb|g.2632.peg.4129) or ((kb|g.2632.peg.4602) or (kb|g.2632.peg.3688)) or ((kb|g.2632.peg.4137) or (kb|g.2632.peg.3152)).
- Sedoheptulose 1,7-bisphosphate <-> Glycerone-phosphate + D-Erythrose4-phosphate in the cytosol_0. Sedoheptulose 1,7-bisphosphate D-glyceraldehyde-3-phosphate-lyase (EC 4.1.2.-, 4.1.2.13), encoded by (kb|g.2632.peg.2023) or (kb|g.2632.peg.4579) or (kb|g.2632.peg.4050) or (kb|g.2632.peg.526).
Subsystem: Carbon fixation in photosynthetic organisms

- Phosphoenolpyruvate + Glycerone <-> Pyruvate + Glycerone-phosphate in the cytosol_0. Phosphoenolpyruvate:glycerone phosphotransferase (EC 2.7.1.121), encoded by (kb|g.2632.peg.1446) or (kb|g.2632.peg.1579).
Subsystem: glycerol degradation V

- ADP [cytosol_0] + Phosphate [cytosol_0] + 4 H+ [extracellular_0] <-> H2O [cytosol_0] + ATP [cytosol_0] + 3 H+ [cytosol_0]. ATP synthase (four protons for one ATP) (EC 3.6.3.14, 7.1.2.2), encoded by ((kb|g.2632.peg.3888) or (kb|g.2632.peg.3892)) and ((kb|g.2632.peg.3703) or (kb|g.2632.peg.4612) or (kb|g.2632.peg.2950)) and (kb|g.2632.peg.3804) and unknown gene and ((kb|g.2632.peg.3004) or (kb|g.2632.peg.3716)) and ((kb|g.2632.peg.3927) or (kb|g.2632.peg.3160)) and ((kb|g.2632.peg.3802) or (kb|g.2632.peg.3450)) and ((kb|g.2632.peg.3788) or (kb|g.2632.peg.3259)) and (kb|g.2632.peg.3304).
Subsystem: ATP biosynthesis

- ATP + Sedoheptulose7-phosphate <-> ADP + Sedoheptulose 1,7-bisphosphate in the cytosol_0. ATP:Sedoheptulose 7-phosphate 1-phosphotransferase (EC 2.7.1.11), encoded by (kb|g.2632.peg.183) or (kb|g.2632.peg.1328).
Subsystem: sedoheptulose bisphosphate bypass

- ATP + CoA + H+ + ocdca -> PPi + AMP + strcoa in the cytosol_0. fatty-acid--CoA ligase (octadecanoate) (EC 6.2.1.3), encoded by (kb|g.2632.peg.3196) or (kb|g.2632.peg.2147) or (kb|g.2632.peg.2491).
- ATP + CoA + H+ + Myristic acid -> PPi + AMP + Myristoyl-CoA in the cytosol_0. fatty-acid--CoA ligase (tetradecanoate) (EC 6.2.1.3), encoded by (kb|g.2632.peg.3196) or (kb|g.2632.peg.2147) or (kb|g.2632.peg.2491).
Subsystem: long-chain fatty acid activation

- (S)-3-Hydroxybutyryl-CoA <-> H2O + Crotonyl-CoA in the cytosol_0. (S)-3-Hydroxybutanoyl-CoA hydro-lyase (EC 4.2.1.-, 4.2.1.17, 4.2.1.55), encoded by kb|g.2632.peg.3601.
Subsystem: Fatty Acid Degradation

- NADPH + FMN + H+ -> NADP + FMNH2 in the cytosol_0. FMNH2:NADP+ oxidoreductase (EC 1.5.1.-, 1.5.1.29, 1.5.1.38), encoded by kb|g.2632.peg.3766.
Subsystem: Butirosin and neomycin biosynthesis

- NAD + CoA + 3-Oxopropanoate <-> NADH + CO2 + Acetyl-CoA in the cytosol_0. 3-Oxopropanoate:NAD+ oxidoreductase (decarboxylating, (EC 1.2.1.18, 1.2.1.27), encoded by kb|g.2632.peg.3065.
Subsystem: beta-Alanine metabolism

- NADH + H+ + Ubiquinone-8 -> NAD + Ubiquinol-8 in the cytosol_0. NADH dehydrogenase (ubiquinone-8 ) (EC 1.6.5.2, 1.6.5.3, 1.6.5.9), encoded by (kb|g.2632.peg.3022) or (kb|g.2632.peg.1461).
Subsystem: aerobic respiration I (cytochrome c)

- NAD + (R)-3-Hydroxybutanoate <-> NADH + H+ + Acetoacetate in the cytosol_0. 3 Hydroxybutanoate NAD oxidoreductase (EC 1.1.1.30), encoded by kb|g.2632.peg.998.
Subsystem: Synthesis and degradation of ketone bodies

- H2O [cytosol_0] + ATP [cytosol_0] + Molybdate [extracellular_0] -> ADP [cytosol_0] + Phosphate [cytosol_0] + H+ [cytosol_0] + Molybdate [cytosol_0]. molybdate transport via ABC system (EC 3.6.3.29, 3.A.1.8.-), encoded by kb|g.2632.peg.2707.
Subsystem: molybdenum cofactor biosynthesis

- H2O + L-Tryptophan -> NH3 + Pyruvate + indol in the cytosol_0. L-Tryotophan indole-lyase (deaminating) (EC 4.1.99.1), encoded by (kb|g.2632.peg.3420) or (kb|g.2632.peg.1388).
Subsystem: Tryptophan metabolism

- H+ + H2CO3 <-> H2O + CO2 in the cytosol_0. Carbonic acid hydro-lyase (EC 4.2.1.1), encoded by kb|g.2632.peg.2347.
- 2 H+ + Carbamate <-> CO2 + NH3 in the cytosol_0. carbamate hydro-lyase (EC 3.5.1.110, 4.2.1.104), encoded by unknown gene.
Subsystem: Nitrogen metabolism

- Pyruvate + L-Aspartate4-semialdehyde -> 2 H2O + H+ + Dihydrodipicolinate in the cytosol_0. L-Aspartate-4-semialdehyde hydro-lyase (adding pyruvate and (EC 4.2.1.52), encoded by (kb|g.2632.peg.760) or (kb|g.2632.peg.1168).
Subsystem: L-lysine biosynthesis I

- PPi + Biotinyl-5-AMP -> ATP + H+ + BIOT in the cytosol_0. Biotin:CoA ligase (AMP-forming) (EC 6.2.1.11, 6.3.4.10, 6.3.4.11), encoded by kb|g.2632.peg.1908.
Subsystem: Biotin metabolism

- S-Dihydroorotate + Ubiquinone-8 -> Orotate + Ubiquinol-8 in the cytosol_0. dihydoorotic acid dehydrogenase (quinone8) (EC 1.3.3.1, 1.3.5.2), encoded by (kb|g.2632.peg.706) and (kb|g.2632.peg.476).
Subsystem: superpathway of histidine, purine, and pyrimidine biosynthesis

- NADP + GLCN <-> NADPH + H+ + 5-Dehydrogluconate in the cytosol_0. D-Gluconate:NADP+ 5-oxidoreductase (EC 1.1.1.69), encoded by kb|g.2632.peg.2969.
Subsystem: L-idonate degradation

- H2O + Choline sulfate -> Sulfate + H+ + Choline in the cytosol_0. Choline sulfate sulfohydrolase (EC 3.1.6.6), encoded by kb|g.2632.peg.1352.
Subsystem: choline-O-sulfate degradation

- H2O + PPi -> 2 Phosphate + 2 H+ in the cytosol_0. Pyrophosphate phosphohydrolase (EC 3.6.1.1), encoded by (kb|g.2632.peg.994) or (kb|g.2632.peg.4079).
Subsystem: (aminomethyl)phosphonate degradation

- Fumarate + 2-Methylnaphthalene -> Naphthyl-2-methyl-succinic acid in the cytosol_0. rxn04712 (EC 4.1.99.-), encoded by kb|g.2632.peg.1123.
Subsystem: Naphthalene degradation

- H+ + L-2-Amino-acetoacetate -> CO2 + Aminoacetone in the cytosol_0. L-2-amino-3-oxobutanoate decarboxylation (spontaneous), encoded by unknown gene.
Subsystem: aminopropanol phosphate biosynthesis II

- 2-Aminoadipate 6-semialdehyde -> H2O + H+ + delta1-Piperideine-6-L-carboxylate in the cytosol_0. 2-Aminoadipate 6-semialdehyde (EC 1.4.1.18), encoded by unknown gene.
Subsystem: Tropane, piperidine and pyridine alkaloid biosynthesis

- UDP-N-acetyl-D-mannosamine + Undecaprenyl diphospho N-acetyl-glucosamine -> UDP + N-Acetyl-beta-D-mannosaminyl-1,4-N-acetyl-D- glucosaminyldiphosphoundecaprenol in the cytosol_0. UDP-N-acetyl-D-mannosamine:N-acetyl-beta-D- (EC 2.4.1.187), encoded by unknown gene.
Subsystem: poly(ribitol phosphate) wall teichoic acid biosynthesis I (B. subtilis)

- NAD + CoA + 3MOP -> NADH + CO2 + 2-Methylbutyryl-CoA in the cytosol_0. (S)-3-methyl-2-oxopentanoate:NAD+ 2-oxidoreductase (EC 1.2.1.-, 1.2.1.25), encoded by unknown gene.
Subsystem: L-isoleucine degradation I

- UDP-N-acetylglucosamine + Undecaprenylphosphate -> UMP + Undecaprenyl diphospho N-acetyl-glucosamine in the cytosol_0. UDP-N-acetylglucosamine:undecaprenylphosphate N-acetylglucosamine -1-phosphate transferase (EC 2.7.8.33), encoded by unknown gene.
Subsystem: enterobacterial common antigen biosynthesis

- H+ + 1-4-Dihydroxy-2-naphthoate + Farnesylfarnesylgeraniol -> CO2 + PPi + 2-Demethylmenaquinol 8 in the cytosol_0. 1,4-dihydroxy-2-naphthoate octaprenyltransferase (EC 2.5.1.74), encoded by unknown gene.
Subsystem: superpathway of chorismate metabolism

- NAD + CoA + 4MOP -> NADH + CO2 + Isovaleryl-CoA in the cytosol_0. 4-Methyl-2-oxopentanoate:NAD+ oxidoreductase (EC 1.2.1.25), encoded by unknown gene.
Subsystem: L-leucine degradation I